Purine metabolism in an organism or community that the file does not name
Subsystem of carveme_chrys (tamascogustavo/projeto_henrique), a genome-scale metabolic model of an organism or community that the file does not name. It holds 4 reactions and 3 genes.
The model file names no subsystems; reactions are grouped by the subsystem or pathway that their identifiers have in BiGG, VMH, KEGG or MetaCyc, so a group may be only a fragment of its pathway.

- ATP + Deoxyadenosine → ADP + DAMP + H+ in the cytosol. Deoxyadenosine kinase (EC 2.7.1.145, 2.7.1.74, 2.7.1.76), encoded by g3572_t1. Rhea 23452, 23453; KEGG R02089; MetaNetX MNXR97079.
- ATP + Deoxyguanosine → ADP + DGMP + H+ in the cytosol. Deoxyguanosine kinase (EC 2.7.1.113, 2.7.1.145, 2.7.1.74), no gene assigned. Rhea 19201, 19202; KEGG R01967; MetaNetX MNXR97323.
- Guanosine + H2O → Guanine + D-Ribose in the cytosol. Ribosylpyrimidine nucleosidase (EC 3.2.2.1, 3.2.2.8), encoded by g713_t1. Rhea 30771, 30772; KEGG R01677; MetaNetX MNXR100392.
- ATP + IDP ⇌ ADP + ITP in the cytosol. Nucleoside diphosphate kinase  ATPIDP (EC 2.7.4.6), encoded by g9244_t1. Rhea 30347, 30348; KEGG R00722; MetaNetX MNXR101941.